A KEGG organism pathway
Organism: Salmonella enterica subsp. enterica serovar 4,[5],12:i:- 08-1736 (Prokaryotes > Bacteria > Enterobacteria > Salmonella)
Genes are placed on KEGG's reference pathway by orthology. The organism may not use every step.

## Genes
SE451236_11935: ATP-dependent DNA helicase RecG [K03723; EC 5.6.2.4]
SE451236_04305: excinuclease ABC subunit
SE451236_10020: excinuclease ABC subunit
uvrC (SE451236_15675): excinuclease ABC subunit [K03703]

This pathway is Nucleotide excision repair - Salmonella enterica subsp. enterica serovar 4,[5],12:i:- 08-1736.
KEGG pathway seen03420
Class: Genetic Information Processing > Replication and repair
